Lysine metabolism in an organism or community that the file does not name
Subsystem of SRR9220281.asm1 (Gibbons-Lab/2021_microbiome_course_data), a genome-scale metabolic model of an organism or community that the file does not name. It holds 5 reactions and 1 gene.
The model file names no subsystems; reactions are grouped by the subsystem or pathway that their identifiers have in BiGG, VMH, KEGG or MetaCyc, so a group may be only a fragment of its pathway.

reaction | equation | compartment | EC | gene rule | PMID
Cadaverine aminotranferase | 1,5-Diaminopentane + 2-Oxoglutarate → L-Glutamate + H2O + H+ + Piperideine | cytosol | - | - | -
5-aminopentanoate:2-oxoglutarate aminotransferase | 5-Aminopentanoate + 2-Oxoglutarate ⇌ L-Glutamate + 5-Oxopentanoate | cytosol | 2.6.1.48 | - | -
Glutarate-semialdehyde:NAD+ oxidoreductase | H2O + NAD+ + 5-Oxopentanoate ⇌ Glutarate + 2 H+ + NADH | cytosol | 1.2.1.20 | - | -
Glutarate hydroxylase | 2-Oxoglutarate + Glutarate + O2 → (S)-2-Hydroxyglutarate + CO2 + Succinate | cytosol | - | - | -
Piperideine dehydrogenase | 2 H2O + NAD+ + Piperideine → 5-Aminopentanoate + H+ + NADH | cytosol | 1.5.1 | k141_50_36 | -